Metabolic pathways - Brucella abortus BER (part 8 of 8)
KEGG pathway babs01100
Organism: Brucella abortus BER (Prokaryotes > Bacteria > Alphaproteobacteria > Brucella)
Genes are placed on KEGG's reference pathway by orthology. The organism may not use every step.

[Further reactions]
- CDP-diacylglycerol <=> Phosphatidylglycerophosphate. CDP-diacylglycerol + sn-Glycerol 3-phosphate <=> CMP + Phosphatidylglycerophosphate (R01801, EC 2.7.8.5). Catalysed by CDP-diacylglycerol---glycerol-3-phosphate 3-phosphatidyltransferase: pgsA (DK51_753).
- Cardiolipin <=> Phosphatidylglycerol. 2 Phosphatidylglycerol <=> Cardiolipin + Glycerol (R07390, EC 2.7.8.-). Catalysed by cardiolipin synthase A/B: cls (DK51_2762).
- D-Glucose 6-phosphate <=> D-Glucose. ATP + D-Glucose <=> ADP + D-Glucose 6-phosphate (R00299, EC 2.7.1.2). Catalysed by glucokinase: glk.
- D-Glucose 6-phosphate <=> D-Fructose 6-phosphate (R00771, EC 5.3.1.9). Catalysed by glucose-6-phosphate isomerase: DK51_1139.
- D-Ornithine <=> 5-Amino-2-oxopentanoic acid. D-Ornithine + 2-Oxo acid <=> 5-Amino-2-oxopentanoic acid + D-Amino acid (R02459, EC 2.6.1.21). Catalysed by D-alanine transaminase: DK51_2883.
- Cys-Gly <=> Glycine + L-Cysteine. Cys-Gly + H2O <=> L-Cysteine + Glycine (R00899, EC 3.4.11.1, 3.4.11.2). Catalysed by leucyl aminopeptidase: DK51_1447, DK51_762; aminopeptidase N: pepN (DK51_826).
- Glutathione <=> R-S-Glutathione. RX + Glutathione <=> Halide + R-S-Glutathione (R03522, EC 2.5.1.18). Catalysed by glutathione S-transferase: DK51_2779, gst (DK51_2817), DK51_3, DK51_749.
- R-S-Cysteinylglycine <=> S-Substituted L-cysteine. R-S-Cysteinylglycine + H2O <=> S-Substituted L-cysteine + Glycine (R04951, EC 3.4.11.1, 3.4.11.2). Catalysed by leucyl aminopeptidase: DK51_1447, DK51_762; aminopeptidase N: pepN.
- Glutathione disulfide <=> Glutathione. 2 Glutathione + NADP+ <=> Glutathione disulfide + NADPH + H+ (R00115, EC 1.8.1.7). Catalysed by glutathione reductase (NADPH): gor (DK51_458).
- Glutathione <=> 5-Oxoproline + Cys-Gly. Glutathione <=> Cys-Gly + 5-Oxoproline (R11861, EC 4.3.2.7). Catalysed by glutathione-specific gamma-glutamylcyclotransferase: DK51_1631.
- Glutathione disulfide <=> Glutathione. 2 Glutathione + ROOH <=> Glutathione disulfide + H2O + ROH (R12578, EC 1.11.1.27). Catalysed by glutaredoxin/glutathione-dependent peroxiredoxin: DK51_961.
- L-Fuculose 1-phosphate <=> Glycerone phosphate. L-Fuculose 1-phosphate <=> Glycerone phosphate + (S)-Lactaldehyde (R02262, EC 4.1.2.17). Catalysed by L-fuculose-phosphate aldolase: DK51_2746.
- Nitroalkane <=> Nitrite. Ethylnitronate + Oxygen + Reduced FMN <=> Acetaldehyde + Nitrite + FMN + H2O (R00025, EC 1.13.12.16). Catalysed by nitronate monooxygenase: DK51_2981.
- Peptide <=> L-Proline. Peptide + H2O <=> L-Proline + Peptide (R00135, EC 3.4.11.5). Catalysed by proline iminopeptidase: pip (DK51_1112).
- 4-Hydroxy-2-oxoglutarate <=> Glyoxylate. 4-Hydroxy-2-oxoglutarate <=> Pyruvate + Glyoxylate (R00470, EC 4.1.3.42). Catalysed by 2-dehydro-3-deoxyphosphogluconate aldolase / (4S)-4-hydroxy-2-oxoglutarate aldolase: eda.
- L-Asparagine <=> L-Aspartate. L-Asparagine + H2O <=> L-Aspartate + Ammonia (R00485, EC 3.5.1.1). Catalysed by L-asparaginase: DK51_1658, DK51_1660.
- ITP <=> IMP. ITP + H2O <=> IMP + Diphosphate (R00720, EC 3.6.1.66). Catalysed by XTP/dITP diphosphohydrolase: rdgB; nucleoside triphosphate diphosphatase: DK51_402.
- ITP <=> IDP. ATP + IDP <=> ADP + ITP (R00722, EC 2.7.4.6). Catalysed by nucleoside-diphosphate kinase: DK51_757.
- Ethanol <=> Acetaldehyde. Ethanol + NAD+ <=> Acetaldehyde + NADH + H+ (R00754, EC 1.1.1.1). Catalysed by alcohol dehydrogenase: DK51_3073; S-(hydroxymethyl)glutathione dehydrogenase / alcohol dehydrogenase: DK51_1321; alcohol dehydrogenase, propanol-preferring: DK51_1251, DK51_406.
- D-Ribose <=> D-Ribose 5-phosphate. ATP + D-Ribose <=> ADP + D-Ribose 5-phosphate (R01051, EC 2.7.1.15). Catalysed by ribokinase: rbsK (DK51_2610).
- O-Acetyl-L-homoserine <=> L-Homocysteine. O-Acetyl-L-homoserine + Hydrogen sulfide <=> L-Homocysteine + Acetate (R01287, EC 2.5.1.49). Catalysed by O-acetylhomoserine (thiol)-lyase: DK51_664.
- Acyl-[acyl-carrier protein] <=> trans-2,3-Dehydroacyl-[acyl-carrier protein]. Acyl-[acyl-carrier protein] + NADP+ <=> trans-2,3-Dehydroacyl-[acyl-carrier protein] + NADPH + H+ (R01404, EC 1.3.1.10). Catalysed by enoyl-[acyl-carrier protein] reductase I: DK51_1016, DK51_1458.
- D-Xylonate <=> 2-Dehydro-3-deoxy-D-xylonate. D-Xylonate <=> 2-Dehydro-3-deoxy-D-xylonate + H2O (R02429, EC 4.2.1.82). Catalysed by xylonate dehydratase: DK51_2875.
- D-Xylose <=> D-Xylulose (R01432, EC 5.3.1.5). Catalysed by xylose isomerase: xylA.
- Cob(I)alamin <=> Cobamide coenzyme. ATP + Cob(I)alamin <=> Triphosphate + Cobamide coenzyme (R01492, EC 2.5.1.17). Catalysed by cob(I)alamin adenosyltransferase: DK51_1646; cob(I)alamin adenosyltransferase: cobO.
- Deoxycytidine <=> dCMP. dCMP + H2O <=> Deoxycytidine + Orthophosphate (R01664, EC 3.1.3.5, 3.1.3.89). Catalysed by 5'/3'-nucleotidase: surE; 5'-nucleotidase: DK51_784.
- Pyridoxal <=> Pyridoxamine. Pyridoxamine + H2O + Oxygen <=> Pyridoxal + Ammonia + Hydrogen peroxide (R01710, EC 1.4.3.5). Catalysed by pyridoxamine 5'-phosphate oxidase: pdxH.
- Pyridoxal <=> Pyridoxine. Pyridoxine + Oxygen <=> Pyridoxal + Hydrogen peroxide (R01711, EC 1.4.3.5). Catalysed by pyridoxamine 5'-phosphate oxidase: pdxH.
- (R)-S-Lactoylglutathione <=> (R)-Lactate. (R)-S-Lactoylglutathione + H2O <=> Glutathione + (R)-Lactate (R01736, EC 3.1.2.6). Catalysed by hydroxyacylglutathione hydrolase: gloB (DK51_1682), DK51_2065.
- O-Acetyl-L-homoserine <=> L-Homoserine. Acetyl-CoA + L-Homoserine <=> CoA + O-Acetyl-L-homoserine (R01776, EC 2.3.1.31). Catalysed by homoserine O-succinyltransferase/O-acetyltransferase: metA.
- D-Glucosamine <=> D-Glucosamine 6-phosphate. ATP + D-Glucosamine <=> ADP + D-Glucosamine 6-phosphate (R01961, EC 2.7.1.8). Catalysed by glucosamine kinase: DK51_2175, DK51_2701.
- O-Acetyl-L-homoserine <=> L-Homocysteine. O-Acetyl-L-homoserine + Thiosulfate + Thioredoxin + H+ <=> L-Homocysteine + Sulfite + Thioredoxin disulfide + Acetate (R02026). Catalysed by O-acetylhomoserine (thiol)-lyase: DK51_664.
- Imidazole-4-acetaldehyde <=> Imidazole-4-acetate. Imidazole-4-acetaldehyde + NAD+ + H2O <=> Imidazole-4-acetate + NADH + H+ (R04065, EC 1.2.1.3). Catalysed by aldehyde dehydrogenase (NAD+): DK51_2804, aldA.
- Mannitol <=> D-Mannitol 1-phosphate. D-Mannitol 1-phosphate + H2O <=> Mannitol + Orthophosphate (R02167, EC 3.1.3.22). Catalysed by mannitol-1-/sugar-/sorbitol-6-phosphatase: DK51_602.
- Nicotinamide-beta-riboside <=> Nicotinamide D-ribonucleotide. Nicotinamide D-ribonucleotide + H2O <=> Nicotinamide-beta-riboside + Orthophosphate (R02323, EC 3.1.3.5). Catalysed by 5'/3'-nucleotidase: surE.
- Nicotinamide D-ribonucleotide <=> NAD+. NAD+ + H2O <=> AMP + Nicotinamide D-ribonucleotide (R00103, EC 3.6.1.22, 3.6.1.9). Catalysed by NAD+ diphosphatase: DK51_1410; nucleoside triphosphate diphosphatase: DK51_402.
- Nicotinamide D-ribonucleotide <=> NAD+. ATP + Nicotinamide D-ribonucleotide <=> Diphosphate + NAD+ (R00137, EC 2.7.7.18). Catalysed by nicotinate-nucleotide adenylyltransferase: nadD.
- Nicotinamide D-ribonucleotide <=> Nicotinate D-ribonucleotide. Nicotinamide D-ribonucleotide + H2O <=> Nicotinate D-ribonucleotide + Ammonia (R02322, EC 3.5.1.42). Catalysed by nicotinamide-nucleotide amidase: cinA (DK51_346).
- 2,4-Diketo-3-deoxy-L-fuconate <=> (S)-Lactate. 2,4-Diketo-3-deoxy-L-fuconate + H2O <=> (S)-Lactate + Pyruvate (R10691, EC 3.7.1.26). Catalysed by 2,4-didehydro-3-deoxy-L-rhamnonate hydrolase: DK51_1212.
- Deoxyuridine <=> dUMP. dUMP + H2O <=> Deoxyuridine + Orthophosphate (R02102, EC 3.1.3.5, 3.1.3.89). Catalysed by 5'/3'-nucleotidase: surE; 5'-nucleotidase: DK51_784.
- (R)-Lactaldehyde <=> Methylglyoxal. (R)-Lactaldehyde + NAD+ <=> Methylglyoxal + NADH + H+ (R02527, EC 1.1.1.79). Catalysed by glyoxylate/hydroxypyruvate reductase: DK51_1438.
- (R)-S-Lactoylglutathione <=> Methylglyoxal. (R)-S-Lactoylglutathione <=> Glutathione + Methylglyoxal (R02530, EC 4.4.1.5). Catalysed by lactoylglutathione lyase: DK51_1393.
- beta-D-Fructose 6-phosphate <=> alpha-D-Glucose 6-phosphate. alpha-D-Glucose 6-phosphate <=> beta-D-Fructose 6-phosphate (R02740, EC 5.3.1.9). Catalysed by glucose-6-phosphate isomerase: DK51_1139.
- 2-Deoxy-D-ribose 5-phosphate <=> Deoxyribose. 2-Deoxy-D-ribose 5-phosphate + ADP <=> Deoxyribose + ATP (R02750, EC 2.7.1.15). Catalysed by ribokinase: rbsK.
- 3-Oxoacyl-[acyl-carrier protein] <=> (3R)-3-Hydroxyacyl-[acyl-carrier protein]. (3R)-3-Hydroxyacyl-[acyl-carrier protein] + NADP+ <=> 3-Oxoacyl-[acyl-carrier protein] + NADPH + H+ (R02767, EC 1.1.1.100). Catalysed by 3-oxoacyl-[acyl-carrier protein] reductase: DK51_2584, DK51_2805, DK51_3033, fabG.
- (3R)-3-Hydroxyacyl-[acyl-carrier protein] <=> trans-2,3-Dehydroacyl-[acyl-carrier protein]. (3R)-3-Hydroxyacyl-[acyl-carrier protein] <=> trans-2,3-Dehydroacyl-[acyl-carrier protein] + H2O (R10208, EC 4.2.1.59). Catalysed by 3-hydroxyacyl-[acyl-carrier protein] dehydratase / trans-2-decenoyl-[acyl-carrier protein] isomerase: fabA; 3-hydroxyacyl-[acyl-carrier-protein] dehydratase: fabZ.
- UDP-N-acetylmuramoyl-L-alanine <=> UDP-N-acetylmuramoyl-L-alanyl-D-glutamate. ATP + UDP-N-acetylmuramoyl-L-alanine + D-Glutamate <=> ADP + Orthophosphate + UDP-N-acetylmuramoyl-L-alanyl-D-glutamate (R02783, EC 6.3.2.9). Catalysed by UDP-N-acetylmuramoylalanine--D-glutamate ligase: murD (DK51_59).
- UDP-N-acetylmuramoyl-L-alanyl-gamma-D-glutamyl-L-lysine <=> UDPMurNAc(oyl-L-Ala-D-gamma-Glu-L-Lys-D-Ala-D-Ala). ATP + UDP-N-acetylmuramoyl-L-alanyl-gamma-D-glutamyl-L-lysine + D-Alanyl-D-alanine <=> ADP + Orthophosphate + UDPMurNAc(oyl-L-Ala-D-gamma-Glu-L-Lys-D-Ala-D-Ala) (R04573, EC 6.3.2.10). Catalysed by UDP-N-acetylmuramoyl-tripeptide--D-alanyl-D-alanine ligase: murF.
- UDPMurNAc(oyl-L-Ala-D-gamma-Glu-L-Lys-D-Ala-D-Ala) <=> MurAc(oyl-L-Ala-D-gamma-Glu-L-Lys-D-Ala-D-Ala)-diphospho-undecaprenol. UDPMurNAc(oyl-L-Ala-D-gamma-Glu-L-Lys-D-Ala-D-Ala) + di-trans,poly-cis-Undecaprenyl phosphate <=> UMP + MurAc(oyl-L-Ala-D-gamma-Glu-L-Lys-D-Ala-D-Ala)-diphospho-undecaprenol (R05629, EC 2.7.8.13). Catalysed by phospho-N-acetylmuramoyl-pentapeptide-transferase: mraY.
- MurAc(oyl-L-Ala-D-gamma-Glu-L-Lys-D-Ala-D-Ala)-diphospho-undecaprenol <=> Undecaprenyl-diphospho-N-acetylmuramoyl-(N-acetylglucosamine)-L-alanyl-gamma-D-glutamyl-L-lysyl-D-alanyl-D-alanine. MurAc(oyl-L-Ala-D-gamma-Glu-L-Lys-D-Ala-D-Ala)-diphospho-undecaprenol + UDP-N-acetyl-alpha-D-glucosamine <=> Undecaprenyl-diphospho-N-acetylmuramoyl-(N-acetylglucosamine)-L-alanyl-gamma-D-glutamyl-L-lysyl-D-alanyl-D-alanine + UDP (R05662, EC 2.4.1.227). Catalysed by UDP-N-acetylglucosamine--N-acetylmuramyl-(pentapeptide) pyrophosphoryl-undecaprenol N-acetylglucosamine transferase: murG.
- XTP <=> Xanthosine 5'-phosphate. XTP + H2O <=> Xanthosine 5'-phosphate + Diphosphate (R02720, EC 3.6.1.66). Catalysed by XTP/dITP diphosphohydrolase: rdgB.
- Pantetheine <=> Pantetheine 4'-phosphate. ATP + Pantetheine <=> ADP + Pantetheine 4'-phosphate (R02971, EC 2.7.1.33). Catalysed by type I pantothenate kinase: coaA.
- UDP-N-acetylmuramoyl-L-alanine <=> UDP-N-acetylmuramate. ATP + UDP-N-acetylmuramate + L-Alanine <=> ADP + Orthophosphate + UDP-N-acetylmuramoyl-L-alanine (R03193, EC 6.3.2.8). Catalysed by UDP-N-acetylmuramate--alanine ligase: murC (DK51_62).
- 4-Trimethylammoniobutanal <=> 4-Trimethylammoniobutanoate. 4-Trimethylammoniobutanal + NAD+ + H2O <=> 4-Trimethylammoniobutanoate + NADH + H+ (R03283, EC 1.2.1.3). Catalysed by aldehyde dehydrogenase (NAD+): DK51_2804, aldA.
- 2-Carboxy-2,5-dihydro-5-oxofuran-2-acetate <=> 3-Carboxy-cis,cis-muconate (R03307, EC 5.5.1.2). Catalysed by 3-carboxy-cis,cis-muconate cycloisomerase: pcaB (DK51_3155).
- 3-Carboxy-cis,cis-muconate <=> 3,4-Dihydroxybenzoate. 3,4-Dihydroxybenzoate + Oxygen <=> 3-Carboxy-cis,cis-muconate (R01631, EC 1.13.11.3). Catalysed by protocatechuate 3,4-dioxygenase, alpha subunit: pcaG (DK51_3156); protocatechuate 3,4-dioxygenase, beta subunit: pcaH (DK51_3157).
- 2-Carboxy-2,5-dihydro-5-oxofuran-2-acetate <=> 2-Oxo-2,3-dihydrofuran-5-acetate. 2-Carboxy-2,5-dihydro-5-oxofuran-2-acetate <=> 2-Oxo-2,3-dihydrofuran-5-acetate + CO2 (R03470, EC 4.1.1.44). Catalysed by 4-carboxymuconolactone decarboxylase: pcaC (DK51_3158).
- 2',3'-Cyclic AMP <=> 3'-AMP. 2',3'-Cyclic AMP + H2O <=> 3'-AMP (R03537, EC 3.1.4.16). Catalysed by 2',3'-cyclic-nucleotide 2'-phosphodiesterase: DK51_1875.
- 3'-AMP <=> Adenosine. 3'-AMP + H2O <=> Adenosine + Orthophosphate (R01562, EC 3.1.3.6). Catalysed by 5'/3'-nucleotidase: surE.
- 2',3'-Cyclic UMP <=> 3'-UMP. 2',3'-Cyclic UMP + H2O <=> 3'-UMP (R03538, EC 3.1.4.16). Catalysed by 2',3'-cyclic-nucleotide 2'-phosphodiesterase: DK51_1875.
- 3'-UMP <=> Uridine. 3'-UMP + H2O <=> Uridine + Orthophosphate (R01877, EC 3.1.3.6). Catalysed by 5'/3'-nucleotidase: surE.
- Carbamate <=> Carbamoyl phosphate. ATP + Carbamate <=> ADP + Carbamoyl phosphate (R01395, EC 6.3.5.5). Catalysed by carbamoyl-phosphate synthase large subunit: carB; carbamoyl-phosphate synthase small subunit: carA.
- L-Selenocysteine <=> L-Alanine + Hydrogen selenide. L-Selenocysteine + Reduced acceptor <=> Hydrogen selenide + L-Alanine + Acceptor (R03599, EC 4.4.1.16). Catalysed by cysteine desulfurase / selenocysteine lyase: sufS (DK51_534).
- 2-Dehydro-3-deoxy-L-fuconate <=> L-Fuconate. L-Fuconate <=> 2-Dehydro-3-deoxy-L-fuconate + H2O (R03688, EC 4.2.1.68). Catalysed by L-fuconate dehydratase: DK51_1211.
- Phylloquinone <=> Phylloquinol. Phylloquinone + NADH + H+ <=> Phylloquinol + NAD+ (R03816, EC 1.6.5.2). Catalysed by NAD(P)H dehydrogenase (quinone): wrbA.
- Glutaminyl-tRNA <=> L-Glutamyl-tRNA(Gln). Glutaminyl-tRNA + L-Glutamate + Orthophosphate + ADP <=> L-Glutamyl-tRNA(Gln) + L-Glutamine + ATP + H2O (R03905, EC 6.3.5.7). Catalysed by aspartyl-tRNA(Asn)/glutamyl-tRNA(Gln) amidotransferase subunit A: gatA (DK51_2101), DK51_2811, DK51_868; aspartyl-tRNA(Asn)/glutamyl-tRNA(Gln) amidotransferase subunit B: gatB (DK51_563); aspartyl-tRNA(Asn)/glutamyl-tRNA(Gln) amidotransferase subunit C: gatC (DK51_2100).
- 2',3'-Cyclic CMP <=> 3'-CMP. 2',3'-Cyclic CMP + H2O <=> 3'-CMP (R03929, EC 3.1.4.16). Catalysed by 2',3'-cyclic-nucleotide 2'-phosphodiesterase: DK51_1875.
- 3'-CMP <=> Cytidine. 3'-CMP + H2O <=> Cytidine + Orthophosphate (R02370, EC 3.1.3.6). Catalysed by 5'/3'-nucleotidase: surE.
- 3-Hydroxyisovaleryl-CoA <=> 3-Methylcrotonyl-CoA. 3-Hydroxyisovaleryl-CoA <=> 3-Methylcrotonyl-CoA + H2O (R04137, EC 4.2.1.17). Catalysed by enoyl-CoA hydratase: DK51_1444, DK51_2410, DK51_2723; 3-hydroxyacyl-CoA dehydrogenase / enoyl-CoA hydratase / 3-hydroxybutyryl-CoA epimerase: DK51_3016.
- (2S,3S)-3-Hydroxy-2-methylbutanoyl-CoA <=> 2-Methylacetoacetyl-CoA. (2S,3S)-3-Hydroxy-2-methylbutanoyl-CoA + NAD+ <=> 2-Methylacetoacetyl-CoA + NADH + H+ (R04203, EC 1.1.1.35). Catalysed by 3-hydroxyacyl-CoA dehydrogenase / enoyl-CoA hydratase / 3-hydroxybutyryl-CoA epimerase: DK51_3016.
- (2S,3S)-3-Hydroxy-2-methylbutanoyl-CoA <=> 2-Methylbut-2-enoyl-CoA. (2S,3S)-3-Hydroxy-2-methylbutanoyl-CoA <=> 2-Methylbut-2-enoyl-CoA + H2O (R04204, EC 4.2.1.17). Catalysed by enoyl-CoA hydratase: DK51_1444, DK51_2410, DK51_2723; 3-hydroxyacyl-CoA dehydrogenase / enoyl-CoA hydratase / 3-hydroxybutyryl-CoA epimerase: DK51_3016.
- 2-Methylbut-2-enoyl-CoA <=> (S)-2-Methylbutanoyl-CoA. (S)-2-Methylbutanoyl-CoA + Acceptor <=> 2-Methylbut-2-enoyl-CoA + Reduced acceptor (R03172, EC 1.3.8.1, 1.3.8.7). Catalysed by butyryl-CoA dehydrogenase: DK51_2237; acyl-CoA dehydrogenase: DK51_3012.
- trans-3-Hydroxy-L-proline <=> 1-Pyrroline-2-carboxylate. trans-3-Hydroxy-L-proline <=> 1-Pyrroline-2-carboxylate + H2O (R04374, EC 4.2.1.77). Catalysed by trans-L-3-hydroxyproline dehydratase: DK51_1092.
- Phenylpropanoate <=> cis-3-(Carboxy-ethyl)-3,5-cyclo-hexadiene-1,2-diol. Phenylpropanoate + Oxygen + NADH + H+ <=> cis-3-(Carboxy-ethyl)-3,5-cyclo-hexadiene-1,2-diol + NAD+ (R06782, EC 1.14.12.19). Catalysed by 3-phenylpropionate/trans-cinnamate dioxygenase ferredoxin reductase component: thcD.
- 5-Hydroxyindoleacetaldehyde <=> 5-Hydroxyindoleacetate. 5-Hydroxyindoleacetaldehyde + NAD+ + H2O <=> 5-Hydroxyindoleacetate + H+ + NADH (R04903, EC 1.2.1.3). Catalysed by aldehyde dehydrogenase (NAD+): DK51_2804, aldA.
- L-Selenocystathionine <=> Selenohomocysteine. L-Selenocystathionine + H2O <=> Selenohomocysteine + Ammonia + Pyruvate (R04941, EC 4.4.1.13). Catalysed by cysteine-S-conjugate beta-lyase: metC.
- Selenohomocysteine <=> L-Selenomethionine. Selenohomocysteine + 5-Methyltetrahydropteroyltri-L-glutamate <=> L-Selenomethionine + Tetrahydropteroyltri-L-glutamate (R09365, EC 2.1.1.13). Catalysed by 5-methyltetrahydrofolate--homocysteine methyltransferase: metH.
- L-Selenomethionine <=> Methaneselenol. L-Selenomethionine + H2O <=> Methaneselenol + Ammonia + 2-Oxobutanoate (R04770, EC 4.4.1.11). Catalysed by methionine-gamma-lyase: DK51_1656.
- L-Selenomethionine <=> Selenomethionyl-tRNA(Met). ATP + L-Selenomethionine + tRNA(Met) <=> AMP + Diphosphate + Selenomethionyl-tRNA(Met) (R04773, EC 6.1.1.10). Catalysed by methionyl-tRNA synthetase: metG (DK51_473).
- 2',3'-Cyclic GMP <=> Guanosine 3'-phosphate. 2',3'-Cyclic GMP + H2O <=> Guanosine 3'-phosphate (R05135, EC 3.1.4.16). Catalysed by 2',3'-cyclic-nucleotide 2'-phosphodiesterase: DK51_1875.
- Guanosine 3'-phosphate <=> Guanosine. Guanosine 3'-phosphate + H2O <=> Guanosine + Orthophosphate (R02148, EC 3.1.3.6). Catalysed by 5'/3'-nucleotidase: surE.
- trans-3-Chloroacrylic acid <=> trans-3-Chloroallyl aldehyde. trans-3-Chloroallyl aldehyde + H2O <=> trans-3-Chloroacrylic acid + 2 H+ (R05237, EC 1.2.1.3). Catalysed by aldehyde dehydrogenase (NAD+): DK51_2804, aldA.
- trans-3-Chloroallyl aldehyde <=> trans-3-Chloro-2-propene-1-ol. trans-3-Chloro-2-propene-1-ol + NAD+ <=> trans-3-Chloroallyl aldehyde + NADH + H+ (R05233, EC 1.1.1.1). Catalysed by alcohol dehydrogenase: DK51_3073; S-(hydroxymethyl)glutathione dehydrogenase / alcohol dehydrogenase: DK51_1321; alcohol dehydrogenase, propanol-preferring: DK51_1251, DK51_406.
- cis-3-Chloroacrylic acid <=> cis-3-Chloroallyl aldehyde. cis-3-Chloroallyl aldehyde + H2O <=> cis-3-Chloroacrylic acid + 2 H+ (R05238, EC 1.2.1.3). Catalysed by aldehyde dehydrogenase (NAD+): DK51_2804, aldA.
- cis-3-Chloroallyl aldehyde <=> cis-3-Chloro-2-propene-1-ol. cis-3-Chloro-2-propene-1-ol + NAD+ <=> cis-3-Chloroallyl aldehyde + NADH + H+ (R05234, EC 1.1.1.1). Catalysed by alcohol dehydrogenase: DK51_3073; S-(hydroxymethyl)glutathione dehydrogenase / alcohol dehydrogenase: DK51_1321; alcohol dehydrogenase, propanol-preferring: DK51_1251, DK51_406.
- Chloroacetic acid <=> Chloroacetaldehyde. Chloroacetaldehyde + NAD+ + H2O <=> Chloroacetic acid + NADH + H+ (R05286, EC 1.2.1.3). Catalysed by aldehyde dehydrogenase (NAD+): DK51_2804, aldA.
- Chloroacetic acid <=> Glycolate. Chloroacetic acid + H2O <=> Glycolate + Hydrochloric acid (R05287, EC 3.8.1.2). Catalysed by 2-haloacid dehalogenase: dehII (DK51_877).
- Adipyl-CoA <=> 5-Carboxy-2-pentenoyl-CoA. Adipyl-CoA + FAD <=> 5-Carboxy-2-pentenoyl-CoA + FADH2 (R06943, EC 1.3.99.-). Catalysed by acyl-CoA dehydrogenase: DK51_2412.
- 4-Chlorocatechol <=> 5-Chloro-2-hydroxymuconic semialdehyde. 4-Chlorocatechol + Oxygen <=> 5-Chloro-2-hydroxymuconic semialdehyde (R05406, EC 1.13.11.2). Catalysed by catechol 2,3-dioxygenase: DK51_614.
- Cobalt-precorrin 3 <=> Cobalt-precorrin 4. Cobalt-precorrin 3 + S-Adenosyl-L-methionine <=> Cobalt-precorrin 4 + S-Adenosyl-L-homocysteine (R05809, EC 2.1.1.131). Catalysed by precorrin-3B C17-methyltransferase / cobalt-factor III methyltransferase: DK51_180; cobalt-precorrin 5A hydrolase / cobalt-factor III methyltransferase / precorrin-3B C17-methyltransferase: cobJ.
- L-Allothreonine <=> Glycine. L-Allothreonine <=> Glycine + Acetaldehyde (R06171, EC 4.1.2.48). Catalysed by threonine aldolase: psald.
- 1D-chiro-Inositol <=> 1-Keto-D-chiro-inositol. 1D-chiro-Inositol + NAD+ <=> 1-Keto-D-chiro-inositol + NADH + H+ (R09951, EC 1.1.1.369). Catalysed by myo-inositol 2-dehydrogenase / D-chiro-inositol 1-dehydrogenase: idhA.
- 2-Dehydro-3-deoxy-L-fuconate <=> 2,4-Diketo-3-deoxy-L-fuconate. 2-Dehydro-3-deoxy-L-fuconate + NAD+ <=> 2,4-Diketo-3-deoxy-L-fuconate + NADH + H+ (R10690, EC 1.1.1.434). Catalysed by 2-dehydro-3-deoxy-L-fuconate 4-dehydrogenase: bdh2 (DK51_1213).
- (S)-2-Aminobutanoate <=> 2-Oxobutanoate. (S)-2-Aminobutanoate + 2-Oxoglutarate <=> 2-Oxobutanoate + L-Glutamate (R10991, EC 2.6.1.42). Catalysed by branched-chain amino acid aminotransferase: DK51_3133.
- (S)-2-Aminobutanoate <=> gamma-L-Glutamyl-L-2-aminobutyrate. ATP + L-Glutamate + (S)-2-Aminobutanoate <=> ADP + Orthophosphate + gamma-L-Glutamyl-L-2-aminobutyrate (R10993, EC 6.3.2.2). Catalysed by glutamate---cysteine ligase: DK51_3047.
- gamma-L-Glutamyl-L-2-aminobutyrate <=> Ophthalmate. ATP + gamma-L-Glutamyl-L-2-aminobutyrate + Glycine <=> ADP + Orthophosphate + Ophthalmate (R10994, EC 6.3.2.3). Catalysed by glutathione synthase: gshB.
- H. pylori KDO2-lipid IVA <=> Stearoyl-KDO2-lipid IVA. Octadecanoyl-[acyl-carrier protein] + H. pylori KDO2-lipid IVA <=> Stearoyl-KDO2-lipid IVA + Acyl-carrier protein (R12193, EC 2.3.1.-). Catalysed by Kdo2-lipid IVA lauroyltransferase/acyltransferase: DK51_611.
- Acyl-[acyl-carrier protein] <=> Acyl phosphate. Acyl-[acyl-carrier protein] + Orthophosphate <=> Acyl phosphate + Acyl-carrier protein (R12240, EC 2.3.1.274). Catalysed by phosphate acyltransferase: plsX (DK51_681).
- Acyl-[acyl-carrier protein] + Malonyl-[acyl-carrier protein] <=> 3-Oxoacyl-[acyl-carrier protein] + CO2 + Acyl-carrier protein (R02768, EC 2.3.1.179, 2.3.1.41). Catalysed by 3-oxoacyl-[acyl-carrier-protein] synthase I: DK51_1457; 3-oxoacyl-[acyl-carrier-protein] synthase II: DK51_608, DK51_609, fabF.

[Other genes on the map]
- ccoN (DK51_1066): cytochrome c oxidase, cbb3-type, subunit I [K00404; EC 7.1.1.9]
- ccoO (DK51_1067): cytochrome c oxidase cbb3-type subunit II [K00405]
- ccoP (DK51_1069): cytochrome c oxidase cbb3-type subunit III [K00406]
- DK51_1068: cytochrome c oxidase cbb3-type subunit IV [K00407]
- petA (DK51_2041): ubiquinol-cytochrome c reductase, iron-sulfur subunit [K00411; EC 7.1.1.8]
- DK51_2042: ubiquinol-cytochrome c reductase cytochrome b subunit [K00412]
- DK51_2043: ubiquinol-cytochrome c reductase cytochrome c1 subunit [K00413]
- DK51_2177: cyd operon protein YbgT [K00424; EC 7.1.1.7]
- atpB (DK51_1048): F-type H+-transporting ATPase subunit a [K02108]
- atpF (DK51_1045): F-type H+-transporting ATPase subunit b [K02109]
- DK51_1046: F-type H+-transporting ATPase subunit b [K02109]
- DK51_1047: F-type H+-transporting ATPase subunit c [K02110]
- atpA (DK51_1809): ATP synthase F1, alpha subunit [K02111; EC 7.1.2.2, 7.2.2.1]
- atpD (DK51_1811): ATP synthase F1, beta subunit [K02112; EC 7.1.2.2, 7.2.2.1]
- atpH (DK51_1808): F-type H+-transporting ATPase subunit delta [K02113]
- atpC (DK51_1812): F-type H+-transporting ATPase subunit epsilon [K02114]
- atpG (DK51_1810): F-type H+-transporting ATPase subunit gamma [K02115]
- ctaG (DK51_969): cytochrome c oxidase assembly protein subunit 11 [K02258]
- DK51_1403: cytochrome C and Quinol oxidase polypeptide I family protein [K02274; EC 7.1.1.9]
- ctaD (DK51_972): cytochrome c oxidase, subunit I [K02274; EC 7.1.1.9]
- coxB (DK51_973): cytochrome c oxidase, subunit II [K02275; EC 7.1.1.9]
- ctaE (DK51_967): cytochrome c oxidase subunit 3 [K02276; EC 7.1.1.9]
- cyoC (DK51_1402): cytochrome o ubiquinol oxidase subunit III [K02299]
- cyoD (DK51_1401): cytochrome o ubiquinol oxidase subunit IV [K02300]
- DK51_146: rbsD / FucU transport family protein [K02431; EC 5.1.3.29]
- DK51_55: penicillin binding transpeptidase domain protein [K03587; EC 3.4.16.4]
- mtgA (DK51_1830): monofunctional biosynthetic peptidoglycan transglycosylase [K03814; EC 2.4.99.28]
- DK51_1333: penicillin-binding, 1A family protein [K05366; EC 2.4.99.28, 3.4.16.4]
- DK51_550: penicillin-binding, 1A family protein [K05366; EC 2.4.99.28, 3.4.16.4]
- DK51_859: penicillin-binding, 1A family protein [K05366; EC 2.4.99.28, 3.4.16.4]
- DK51_300: D-alanyl-D-alanine carboxypeptidase family protein [K07258; EC 3.4.16.4]
- DK51_476: D-alanyl-D-alanine carboxypeptidase family protein [K07258; EC 3.4.16.4]
- DK51_1407: cytochrome c [K08738]
- cycA (DK51_2456): cytochrome c [K08738]
- DK51_2347: 2-(all-trans-polyprenyl)phenol 6-hydroxylase (prephenate) accessory factor UbiT [K24843]

[Modules complete in this genome]
- Valine/isoleucine biosynthesis, pyruvate => valine / 2-oxobutanoate => isoleucine (M00019)
- Serine biosynthesis, glycerate-3P => serine (M00020)
- Cysteine biosynthesis, serine => cysteine (M00021)
- Shikimate pathway, phosphoenolpyruvate + erythrose-4P => chorismate (M00022)
- Tryptophan biosynthesis, chorismate => tryptophan (M00023)
- GABA (gamma-Aminobutyrate) shunt (M00027)
- Tetrahydrofolate biosynthesis, GTP => THF (M00126)
- Histidine biosynthesis, PRPP => histidine (M00026)
- Ornithine biosynthesis, glutamate => ornithine (M00028)
- Pyrimidine degradation, uracil => beta-alanine, thymine => 3-aminoisobutanoate (M00046)
- De novo purine biosynthesis, PRPP + glutamine => IMP (M00048)
- Adenine ribonucleotide biosynthesis, IMP => ADP,ATP (M00049)
- Guanine ribonucleotide biosynthesis, IMP => GDP,GTP (M00050)
- Pyrimidine ribonucleotide biosynthesis, UMP => UDP/UTP,CDP/CTP (M00052)
- Cytochrome c oxidase, cbb3-type (M00156)
- Polyamine biosynthesis, arginine => ornithine => putrescine (M00134)
- Deoxyribonucleotide biosynthesis, ADP/GDP/CDP/UDP => dATP/dGTP/dCTP/dUTP (M00053)
- Leucine degradation, leucine => acetoacetate + acetyl-CoA (M00036)
- beta-Oxidation, acyl-CoA synthesis (M00086)
- Glucuronate degradation, glucuronate => pyruvate + glyceraldehyde-3P (M00061)
- Cytochrome bd ubiquinol oxidase (M00153)
- Histidine degradation, histidine => N-formiminoglutamate => glutamate (M00045)
- NADH:quinone oxidoreductase, prokaryotes (M00144)
- Succinate dehydrogenase, prokaryotes (M00149)
- Citrate cycle, first carbon oxidation, oxaloacetate => 2-oxoglutarate (M00010)
- Citrate cycle, second carbon oxidation, 2-oxoglutarate => oxaloacetate (M00011)
- Glyoxylate cycle (M00012)
- Glycolysis, core module involving three-carbon compounds (M00002)
- Gluconeogenesis, oxaloacetate => fructose-6P (M00003)
- Pentose phosphate pathway (Pentose phosphate cycle) (M00004)
- PRPP biosynthesis, ribose-5P => PRPP (M00005)
- Pentose phosphate pathway, oxidative phase, glucose-6P => ribulose-5P (M00006)
- Glutathione biosynthesis, glutamate => glutathione (M00118)
- Pentose phosphate pathway, non-oxidative phase, fructose-6P => ribose-5P (M00007)
- Entner-Doudoroff pathway, glucose-6P => glyceraldehyde-3P + pyruvate (M00008)
- Citrate cycle (TCA cycle, Krebs cycle) (M00009)
- Proline biosynthesis, glutamate => proline (M00015)
- Lysine biosynthesis, succinyl-DAP pathway, aspartate => lysine (M00016)
- Threonine biosynthesis, aspartate => homoserine => threonine (M00018)
- Coenzyme A biosynthesis, pantothenate => CoA (M00120)
- Biotin biosynthesis, pimeloyl-ACP/CoA => biotin (M00123)
- Propanoyl-CoA metabolism, propanoyl-CoA => succinyl-CoA (M00741)
- Assimilatory sulfate reduction, sulfate => H2S (M00176)
- Denitrification, nitrate => nitrogen (M00529)
- Cytochrome bc1 complex respiratory unit (M00151)
- Cytochrome c oxidase, prokaryotes (M00155)
- UDP-Glc biosynthesis, Glc => UDP-Glc (M00549)
- Betaine biosynthesis, choline => betaine (M00555)
- Glycine cleavage system (M00621)
- Cytochrome o ubiquinol oxidase (M00417)
- Isoleucine biosynthesis, threonine => 2-oxobutanoate => isoleucine (M00570)
- F-type ATPase, prokaryotes and chloroplasts (M00157)
- Leucine biosynthesis, 2-oxoisovalerate => 2-oxoisocaproate (M00432)
- Fatty acid biosynthesis, initiation (M00082)
- Fatty acid biosynthesis, elongation (M00083)
- Pyruvate oxidation, pyruvate => acetyl-CoA (M00307)
- Phosphatidylcholine (PC) biosynthesis, PE => PC (M00091)
- Phosphatidylethanolamine (PE) biosynthesis, PA => PS => PE (M00093)
- CAM (Crassulacean acid metabolism), light (M00169)
- Arginine biosynthesis, ornithine => arginine (M00844)
- Lipoic acid biosynthesis, plants and bacteria, octanoyl-ACP => dihydrolipoyl-E2/H (M00881)
- Molybdenum cofactor biosynthesis, GTP => molybdenum cofactor (M00880)
- Pyrimidine deoxyribonucleotide biosynthesis, UDP => dTTP (M00938)
- Proline degradation, proline => glutamate (M00970)
- Guanine ribonucleotide degradation, GMP => Urate (M00959)
- UDP-GlcNAc biosynthesis, prokaryotes, Fru-6P => UDP-GlcNAc (M00909)
- Adenine ribonucleotide degradation, AMP => Urate (M00958)
- UDP-MurNAc biosynthesis, Fru-6P => UDP-MurNAc (M00995)
- PreQ1 biosynthesis, GTP => 7-Aminomethyl-7-deazaguanine (M00988)
- UDP-Xyl/L-Ara biosynthesis, UDP-Glc => UDP-Xyl => UDP-L-Ala (M00997)
- GDP-D-Rha4NFormyl biosynthesis, GDP-Man => GDP-D-Rha4N => GDP-D-Rha4NFormyl (M01034)
- GDP-D-Rha4N biosynthesis, Fru-6P => GDP-D-Rha4N (M01006)
- GDP-Man biosynthesis, Fru-6P => GDP-Man (M01000)

[Related pathways]
- Glycolysis / Gluconeogenesis; Citrate cycle (TCA cycle); Pentose phosphate pathway; Pentose and glucuronate interconversions; Fructose and mannose metabolism; Galactose metabolism; Ascorbate and aldarate metabolism; Fatty acid biosynthesis; Fatty acid degradation; Secondary bile acid biosynthesis; Ubiquinone and other terpenoid-quinone biosynthesis; Oxidative phosphorylation; Arginine biosynthesis; Purine metabolism; Pyrimidine metabolism; Alanine, aspartate and glutamate metabolism; Glycine, serine and threonine metabolism; Monobactam biosynthesis; Cysteine and methionine metabolism; Valine, leucine and isoleucine degradation; Valine, leucine and isoleucine biosynthesis; Lysine biosynthesis; Lysine degradation; Arginine and proline metabolism; Carbapenem biosynthesis; Histidine metabolism; Tyrosine metabolism; Phenylalanine metabolism; Chlorocyclohexane and chlorobenzene degradation; Benzoate degradation; Tryptophan metabolism; Phenylalanine, tyrosine and tryptophan biosynthesis; Novobiocin biosynthesis; beta-Alanine metabolism; Taurine and hypotaurine metabolism; Phosphonate and phosphinate metabolism; Selenocompound metabolism; Cyanoamino acid metabolism; D-Amino acid metabolism; Glutathione metabolism; Starch and sucrose metabolism; Amino sugar and nucleotide sugar metabolism; Streptomycin biosynthesis; Lipopolysaccharide biosynthesis; O-Antigen nucleotide sugar biosynthesis; Exopolysaccharide biosynthesis; Peptidoglycan biosynthesis; Teichoic acid biosynthesis; Glycerolipid metabolism; Inositol phosphate metabolism; Glycerophospholipid metabolism; Pyruvate metabolism; Xylene degradation; Chloroalkane and chloroalkene degradation; Naphthalene degradation; Aminobenzoate degradation; Glyoxylate and dicarboxylate metabolism; Nitrotoluene degradation; Propanoate metabolism; Styrene degradation; Butanoate metabolism; C5-Branched dibasic acid metabolism; One carbon pool by folate; Methane metabolism; Carbon fixation by Calvin cycle; Other carbon fixation pathways; Thiamine metabolism; Riboflavin metabolism; Vitamin B6 metabolism; Nicotinate and nicotinamide metabolism; Pantothenate and CoA biosynthesis; Biotin metabolism; Lipoic acid metabolism; Folate biosynthesis; Porphyrin metabolism; Terpenoid backbone biosynthesis; Carotenoid biosynthesis; Pinene, camphor and geraniol degradation; Nitrogen metabolism; Sulfur metabolism; Caprolactam degradation; Biosynthesis of various plant secondary metabolites; Biosynthesis of unsaturated fatty acids; Biosynthesis of siderophore group nonribosomal peptides
